One subsystem of AGORA 1.03 Acinetobacter pittii ANC 4052, a genome-scale metabolic model of Acinetobacter pittii ANC 4052: 171 reactions and 105 genes.

reaction | equation | compartment | EC | gene rule | PMID
Demand for ATP, Cytosolic | ATP + H2O -> ADP + H+ + phosphate | cytosol | - | - | -
DNA replication | -> DNA replication | cytosol | - | g.31207.CDS.3492 and g.31207.CDS.1182 and g.31207.CDS.1298 and g.31207.CDS.1887 and unknown genes and g.31207.CDS.531 and g.31207.CDS.337 and g.31207.CDS.1088 and g.31207.CDS.1186 and g.31207.CDS.952 and (g.31207.CDS.2959 or g.31207.CDS.393) and g.31207.CDS.1347 and unknown gene and (g.31207.CDS.800 or g.31207.CDS.2948) and g.31207.CDS.1954 and g.31207.CDS.1403 and g.31207.CDS.125 and g.31207.CDS.56 and unknown gene and g.31207.CDS.2799 and unknown gene and g.31207.CDS.1224 | -
Protein biosynthesis | -> Protein biosynthesis | cytosol | - | g.31207.CDS.341 and g.31207.CDS.499 and g.31207.CDS.1411 and g.31207.CDS.205 and g.31207.CDS.476 and g.31207.CDS.1676 and g.31207.CDS.598 and g.31207.CDS.721 and g.31207.CDS.1171 and g.31207.CDS.389 and g.31207.CDS.890 and g.31207.CDS.426 and g.31207.CDS.514 and g.31207.CDS.1716 and g.31207.CDS.815 and g.31207.CDS.353 and g.31207.CDS.225 and g.31207.CDS.635 and g.31207.CDS.1692 and g.31207.CDS.368 and g.31207.CDS.1241 and g.31207.CDS.136 and g.31207.CDS.410 and g.31207.CDS.210 and g.31207.CDS.474 and g.31207.CDS.16 and g.31207.CDS.1527 and g.31207.CDS.712 and g.31207.CDS.839 and g.31207.CDS.827 and g.31207.CDS.668 and g.31207.CDS.195 and g.31207.CDS.609 and g.31207.CDS.3391 and g.31207.CDS.685 and g.31207.CDS.881 and g.31207.CDS.1142 and g.31207.CDS.446 and g.31207.CDS.877 and g.31207.CDS.249 and g.31207.CDS.957 and g.31207.CDS.755 and g.31207.CDS.1602 and g.31207.CDS.1751 and g.31207.CDS.2749 and g.31207.CDS.949 and g.31207.CDS.295 and g.31207.CDS.308 and g.31207.CDS.575 and g.31207.CDS.1893 and g.31207.CDS.1001 and g.31207.CDS.764 and g.31207.CDS.2203 and g.31207.CDS.3074 and g.31207.CDS.477 and g.31207.CDS.19 and g.31207.CDS.452 and g.31207.CDS.1771 and g.31207.CDS.239 and g.31207.CDS.749 and g.31207.CDS.1104 and g.31207.CDS.1460 and g.31207.CDS.1370 and g.31207.CDS.2958 and g.31207.CDS.3138 and g.31207.CDS.875 and g.31207.CDS.301 and g.31207.CDS.132 and g.31207.CDS.516 and unknown gene and g.31207.CDS.1319 and g.31207.CDS.1864 and g.31207.CDS.152 and g.31207.CDS.1169 and g.31207.CDS.2989 and g.31207.CDS.303 and g.31207.CDS.126 | -
RNA transcription | -> RNA transcription | cytosol | - | g.31207.CDS.3221 and unknown gene and g.31207.CDS.7 and g.31207.CDS.868 and g.31207.CDS.281 and unknown gene and g.31207.CDS.1190 and unknown gene and g.31207.CDS.129 and g.31207.CDS.1883 and g.31207.CDS.1770 and g.31207.CDS.3184 and unknown gene | -
Boundary reactions, cytosol, leaves the system: 5-Methylthio-D-ribose; L-homocysteine.
Boundary reactions, cytosol, both ways: 4,5-dihydroxy-2,3-pentanedione; Produced biomass.
Boundary reactions, extracellular space, both ways: 1,2-Diacyl-sn-glycerol (dioctadecanoyl, n-C18:0); meso-2,6-Diaminoheptanedioate; 2-Demethylmenaquinone 8; 2-Hydroxyphenylacetate; 2-Oxobutanoate; L-dopa; 3-methyl-2-oxopentanoate; 4-Aminobenzoate; (4-hydroxyphenyl)acetaldehyde; 5-hydroxy-L-tryptophan; Malonate; L-cysteate(1-); acetate; acetoacetate; acetaldehyde; N-acetyl-D-glucosamine; Adenosine; Adenosylcobalamin; D-alanine; L-alanine; L-alanyl-L-aspartate; L-alanyl-L-glutamine; L-alanyl-L-glutamate; L-alanylglycine; L-alanyl-L-histidine; L-alanyl-L-leucine; L-alanyl-L-threonine; Allantoin; Arbutin; L-argininium(1+); L-asparagine; L-aspartate(1-); (R)-3-hydroxybutyrate; butyrate; butanesulfonate; calcium(2+); Cob(I)alamin; Cob(II)alamin; Cadmium; L-cysteinylglycine; Choline; chorismate; Citrate; Chloride; carbon dioxide; Co2+; cytosine; Cu2+; L-cysteine; Cytidine; 2-deoxyadenosine; dopaminium(1+); etha; ethanesulfonate; ethanol; Fe2+; Fe3+; Formate; D-Fructose; Fumarate; D-Galactarate; galactitol; D-Glucosamine; glycolaldehyde; D-glucose; D-glucarate(2-); L-glutamine; L-glutamate(1-); Glycine; Glycyl-L-asparagine; Glycyl-L-aspartate; glycine betaine; Glycerol; glycolate; Gly-Cys; Glycyl-L-glutamine; Glycyl-L-glutamate; Glycylleucine; Glycyl-L-methionine; Glycylphenylalanine; Glycylproline; Glycyl-L-tyrosine; Reduced glutathione; Guanine; proton; Water; Hydrogen sulfide; Hexadecanoate (n-C16:0); hexanesulfonate; L-histidine; histamium; Hypoxanthine; L-isoleucine; indole-3-acetate; Inosine; Isethionic acid; potassium; (R)-lactate; (S)-lactate; L-leucine; L-lysinium(1+); (S)-malate(2-); Maltose; D-Mannose; D-Methionine; L-methionine; L-methionyl-L-alanine; L-methionine-R-sulfoxide; L-Methionine Sulfoxide; magnesium; Mn2+; D-Mannitol; 3-(n-Morpholino)Propanesulfonic Acid; Menaquinone 8; methanesulfonate; Sodium; Nicotinate; Nicotinamide; Ammonium; NMN; Nitrite; Nitrate; O2; octadecanoate (n-C18:0); octadecenoate (n-C18:1); Ornithine; L-phenylalanine; Protoheme; hydrogenphosphate; propionate; Diphosphate; L-proline; Putrescine; Pyridoxamine; Pyridoxal; Pyridoxine; Ubiquinone-8; Salicin; D-glucitol; D-serine; L-serine; Siroheme; sulfate; Spermidine; serotonin(1+); Succinate; Sucrose; sulfoacetate; Taurine; Thiamin.
Boundary reactions, extracellular space, both ways: L-threonine; Thymidine; Trehalose; L-tryptophan; tryptaminium; thiosulfate(2-); tetradecanoate (n-C14:0); tyraminium; L-tyrosine; uracil; Uridine; L-valine; Zinc.

Subsystem: Exchange/demand reaction